Model Exported from COBRA Toolbox (emilpaulitz/PCM): MetaCyc:starch biosynthesis
Organism: an organism or community that the file does not name
12 reactions and 7 genes.

reaction | equation | compartment | EC | gene rule | PMID
AGPase_h_EXP_1: G1P adenylyltransferase | Adenosine 5-triphosphate + H+, proton + Glucose 1-phosphate + 0.208739 prot_G00139 + 0.268301 prot_P55230 => Diphosphate, Pyrophosphate + ADP-Glucose | chloroplast | 2.7.7.27 | At1g27680 and ATws_4_1G14510 | -
AGPase_h_EXP_2: G1P adenylyltransferase | Adenosine 5-triphosphate + H+, proton + Glucose 1-phosphate + 0.220789 prot_G01277 + 0.268301 prot_P55230 => Diphosphate, Pyrophosphate + ADP-Glucose | chloroplast | 2.7.7.27 | At1g27680 and ATws_4_5G47110 | -
AGPase_h_EXP_3: G1P adenylyltransferase | Adenosine 5-triphosphate + H+, proton + Glucose 1-phosphate + 0.208739 prot_G00139 + 0.227572 prot_G00442 => Diphosphate, Pyrophosphate + ADP-Glucose | chloroplast | 2.7.7.27 | ATws_4_1G14510 and ATws_4_2G21380 | -
AGPase_h_EXP_4: G1P adenylyltransferase | Adenosine 5-triphosphate + H+, proton + Glucose 1-phosphate + 0.208739 prot_G00139 + 0.224925 prot_G01383 => Diphosphate, Pyrophosphate + ADP-Glucose | chloroplast | 2.7.7.27 | ATws_4_1G14510 and ATws_4_5G26730 | -
AGPase_h_EXP_5: G1P adenylyltransferase | Adenosine 5-triphosphate + H+, proton + Glucose 1-phosphate + 0.227572 prot_G00442 + 0.220789 prot_G01277 => Diphosphate, Pyrophosphate + ADP-Glucose | chloroplast | 2.7.7.27 | ATws_4_2G21380 and ATws_4_5G47110 | -
AGPase_h_EXP_6: G1P adenylyltransferase | Adenosine 5-triphosphate + H+, proton + Glucose 1-phosphate + 0.220789 prot_G01277 + 0.224925 prot_G01383 => Diphosphate, Pyrophosphate + ADP-Glucose | chloroplast | 2.7.7.27 | ATws_4_5G26730 and ATws_4_5G47110 | -
PGM_h: Phosphoglucomutase | beta-D-glucose 6-phosphate + 0.0395638 prot_G01326 => Glucose 1-phosphate | chloroplast | 5.4.2.2 | ATws_4_5G50410 | -
PGM_h_REV: Phosphoglucomutase (reversible) | Glucose 1-phosphate + 0.11664 prot_G01326 => beta-D-glucose 6-phosphate | chloroplast | 5.4.2.2 | ATws_4_5G50410 | -
R08639: alpha-D-glucose 1,6-phosphomutase | 2 H+, proton + Glucose 1-phosphate + 0.11664 prot_G01326 => D-Glucose 6-phosphate | chloroplast | 5.4.2.2 | ATws_4_5G50410 | -
R08639_REV: alpha-D-glucose 1,6-phosphomutase (reversible) | D-Glucose 6-phosphate + 0.0395638 prot_G01326 => 2 H+, proton + Glucose 1-phosphate | chloroplast | 5.4.2.2 | ATws_4_5G50410 | -
R02740: alpha-D-Glucose 6-phosphate ketol-isomerase | alpha-D-Glucose 6-phosphate + 0.00466817 prot_G01177 => D-Fructose 6-phosphate | chloroplast | 5.3.1.9 | ATws_4_4G31790 | -
R02740_REV: alpha-D-Glucose 6-phosphate ketol-isomerase (reversible) | D-Fructose 6-phosphate + 0.0239154 prot_G01177 => alpha-D-Glucose 6-phosphate | chloroplast | 5.3.1.9 | ATws_4_4G31790 | -

Genes: At1g27680, ATws_4_1G14510, ATws_4_5G47110, ATws_4_2G21380, ATws_4_5G26730, ATws_4_5G50410, ATws_4_4G31790